One subsystem of AGORA2 Lactobacillus rhamnosus GG ATCC 53103, a genome-scale metabolic model of Lactobacillus rhamnosus GG ATCC 53103, version 2.01: 9 reactions and 5 genes.
Reactions are grouped by the subsystem they have in other AGORA2 strains.

- Acetyl-CoA + Butanoyl-CoA <-> 3-Oxohexanoyl-CoA + CoA in the cytoplasm. acetyl-CoA C-acyltransferase (butanoyl-CoA) (r) (EC 2.3.1.16), encoded by 568703.33.peg.1847 or 568703.33.peg.1847.
- Acetyl-CoA + Hexanoyl-CoA (n-C6:0CoA) <-> 3-Oxooctanoyl-CoA + CoA in the cytoplasm. acetyl-CoA C-acyltransferase (hexanoyl-CoA) (r) (EC 2.3.1.16), encoded by 568703.33.peg.1847.
- Acetyl-CoA + Octanoyl-CoA (n-C8:0CoA) <-> 3-Oxodecanoyl-CoA + CoA in the cytoplasm. acetyl-CoA C-acyltransferase (octanoyl-CoA) (r) (EC 2.3.1.16), encoded by 568703.33.peg.1847.
- Acetyl-CoA + Decanoyl-CoA (n-C10:0CoA) <-> 3-Oxododecanoyl-CoA + CoA in the cytoplasm. acetyl-CoA C-acyltransferase (decanoyl-CoA) (r) (EC 2.3.1.16), encoded by 568703.33.peg.1847.
- Acetyl-CoA + Dodecanoyl-CoA (n-C12:0CoA) <-> 3-Oxotetradecanoyl-CoA + CoA in the cytoplasm. acetyl-CoA C-acyltransferase (dodecanoyl-CoA) (r) (EC 2.3.1.16), encoded by 568703.33.peg.1847.
- Acetyl-CoA + Tetradecanoyl-CoA (n-C14:0CoA) <-> 3-oxopalmitoyl-CoA(4-) + CoA in the cytoplasm. acetyl-CoA C-acyltransferase (tetradecanoyl-CoA) (r) (EC 2.3.1.16), encoded by 568703.33.peg.1847.
- Acetyl-CoA + ATP + Bicarbonate -> ADP + H+ + Malonyl-CoA + phosphate in the cytoplasm. Acetyl Coenzyme A Carboxylase (EC 6.4.1.2), encoded by 568703.33.peg.1929.
- acyl carrier protein + Malonyl-CoA <-> CoA + Malonyl-[acyl-carrier protein] in the cytoplasm. Malonyl Coenzyme A-Acp Transacylase (EC 2.3.1.85), encoded by 568703.33.peg.2129.
- acyl carrier protein + Acetyl-CoA <-> Acetyl-ACP + CoA in the cytoplasm. Acetyl Coenzyme A Acp Transacylase (EC 2.3.1.38), encoded by 568703.33.peg.2132 and 568703.33.peg.2127.

Genes: 568703.33.peg.1847, 568703.33.peg.1929, 568703.33.peg.2132, 568703.33.peg.2127, 568703.33.peg.2129

Subsystem: Fatty acid oxidation